Glycine, serine and threonine metabolism in Limosilactobacillus reuteri
Subsystem of Lactobacillus reuteri strain TMW1.112 (Tjmoutinho/Lactobacillus), a genome-scale metabolic model of Limosilactobacillus reuteri. It holds 11 reactions and 13 genes.
The model file names no subsystems; reactions are grouped by the subsystem or pathway that their identifiers have in BiGG, VMH, KEGG or MetaCyc, so a group may be only a fragment of its pathway.

reaction | equation | compartment | EC | gene rule | PMID
ATP:L-aspartate 4-phosphotransferase | ATP + L-Aspartate <-> ADP + 4-Phospho-L-aspartate | cytosol | 2.7.2.4 | 1598__SBML_DOT\SBML_DOT__peg_._829 | -
L-Aspartate-4-semialdehyde:NADP+ oxidoreductase (phosphorylating) | NADPH + H+ + 4-Phospho-L-aspartate -> NADP + Phosphate + L-Aspartate4-semialdehyde | cytosol | 1.2.1.11 | 1598__SBML_DOT\SBML_DOT__peg_._836 or 1598__SBML_DOT\SBML_DOT__peg_._836 | -
ATP:(R)-glycerate 3-phosphotransferase | ATP + Glycerate <-> ADP + H+ + 3-Phosphoglycerate | cytosol | 2.7.1.31 | 1598__SBML_DOT\SBML_DOT__peg_._839 | -
rxn12191 | NADP + Choline <-> NADPH + H+ + Betaine aldehyde | cytosol | 1.1.1.-, 1.1.1.1 | 1598__SBML_DOT\SBML_DOT__peg_._1516 or 1598__SBML_DOT\SBML_DOT__peg_._1557 or 1598__SBML_DOT\SBML_DOT__peg_._1649 or 1598__SBML_DOT\SBML_DOT__peg_._293 | -
choline dehydrogenase | NAD + Choline <-> NADH + H+ + Betaine aldehyde | cytosol | 1.1.1.1 | 1598__SBML_DOT\SBML_DOT__peg_._1516 or 1598__SBML_DOT\SBML_DOT__peg_._1557 or 1598__SBML_DOT\SBML_DOT__peg_._1649 or 1598__SBML_DOT\SBML_DOT__peg_._293 | -
L-cystathionine cysteine-lyase (deaminating; 2-oxobutanoate-forming) | H2O + Cystathionine -> NH3 + L-Cysteine + 2-Oxobutyrate | cytosol | 4.4.1.1 | 1598__SBML_DOT\SBML_DOT__peg_._263 | -
L-serine hydro-lyase (adding hydrogen sulfide, L-cysteine-forming) | L-Serine + H+ + H2S <-> H2O + L-Cysteine | cytosol | 4.2.1.22 | 1598__SBML_DOT\SBML_DOT__peg_._1584 | -
L-threonine acetaldehyde-lyase (glycine-forming) | Glycine + Acetaldehyde -> L-Threonine | cytosol | 4.1.2.5 | - | -
L-serine ammonia-lyase | L-Serine -> NH3 + Pyruvate | cytosol | 4.2.1.13, 4.3.1.17, 4.3.1.19 | 1598__SBML_DOT\SBML_DOT__peg_._579 and 1598__SBML_DOT\SBML_DOT__peg_._580 | -
5,10-Methylenetetrahydrofolate:glycine hydroxymethyltransferase | H2O + Glycine + 5-10-Methylenetetrahydrofolate <-> L-Serine + Tetrahydrofolate | cytosol | 2.1.2.1 | 1598__SBML_DOT\SBML_DOT__peg_._433 | -
S-aminomethyldihydrolipoylprotein:(6S)-tetrahydrofolate aminomethyltransferase (ammonia-forming) | Tetrahydrofolate + S-Aminomethyldihydrolipoylprotein -> NH3 + 5-10-Methylenetetrahydrofolate + Dihydrolipolprotein | cytosol | 2.1.2.10 | 1598__SBML_DOT\SBML_DOT__peg_._73 | -